# Metabolic pathways - Sebaldella termitidis (part 1 of 6)
KEGG pathway str01100
Organism: Sebaldella termitidis (Prokaryotes > Bacteria > Fusobacteriota > Sebaldella)
Genes are placed on KEGG's reference pathway by orthology. The organism may not use every step.
Class: Pathway map

[Fatty acid biosynthesis, elongation (module M00083, complete in this genome)]
1) Acetyl-[acyl-carrier protein] + Malonyl-[acyl-carrier protein] <=> Acetoacetyl-[acp]. Acetyl-[acyl-carrier protein] + Malonyl-[acyl-carrier protein] <=> Acetoacetyl-[acp] + CO2 + Acyl-carrier protein (R04355, EC 2.3.1.179). Catalysed by 3-oxoacyl-[acyl-carrier-protein] synthase II: Sterm_0299, Sterm_2461.
2) Acetoacetyl-[acp] <=> (3R)-3-Hydroxybutanoyl-[acyl-carrier protein]. (3R)-3-Hydroxybutanoyl-[acyl-carrier protein] + NADP+ <=> Acetoacetyl-[acp] + NADPH + H+ (R04533, EC 1.1.1.100). Catalysed by 3-oxoacyl-[acyl-carrier protein] reductase: Sterm_0032, Sterm_3636.
3) (3R)-3-Hydroxybutanoyl-[acyl-carrier protein] <=> But-2-enoyl-[acyl-carrier protein]. (3R)-3-Hydroxybutanoyl-[acyl-carrier protein] <=> But-2-enoyl-[acyl-carrier protein] + H2O (R04428, EC 4.2.1.59). Catalysed by 3-hydroxyacyl-[acyl-carrier-protein] dehydratase: Sterm_2353.
4) But-2-enoyl-[acyl-carrier protein] <=> Butyryl-[acp]. Butyryl-[acp] + NAD+ <=> But-2-enoyl-[acyl-carrier protein] + NADH + H+ (R04429, EC 1.3.1.9). Catalysed by enoyl-[acyl-carrier protein] reductase / trans-2-enoyl-CoA reductase (NAD+): Sterm_2744.
5) Butyryl-[acp] + Malonyl-[acyl-carrier protein] <=> 3-Oxohexanoyl-[acp]. Butyryl-[acp] + Malonyl-[acyl-carrier protein] <=> 3-Oxohexanoyl-[acp] + CO2 + Acyl-carrier protein (R04952, EC 2.3.1.179). Catalysed by 3-oxoacyl-[acyl-carrier-protein] synthase II: Sterm_0299, Sterm_2461.
6) 3-Oxohexanoyl-[acp] <=> (3R)-3-Hydroxyhexanoyl-[acyl-carrier protein]. (3R)-3-Hydroxyhexanoyl-[acyl-carrier protein] + NADP+ <=> 3-Oxohexanoyl-[acp] + NADPH + H+ (R04953, EC 1.1.1.100). Catalysed by 3-oxoacyl-[acyl-carrier protein] reductase: Sterm_0032, Sterm_3636.
7) (3R)-3-Hydroxyhexanoyl-[acyl-carrier protein] <=> trans-Hex-2-enoyl-[acp]. (3R)-3-Hydroxyhexanoyl-[acyl-carrier protein] <=> trans-Hex-2-enoyl-[acp] + H2O (R04954, EC 4.2.1.59). Catalysed by 3-hydroxyacyl-[acyl-carrier-protein] dehydratase: Sterm_2353.
8) trans-Hex-2-enoyl-[acp] <=> Hexanoyl-[acp]. Hexanoyl-[acp] + NAD+ <=> trans-Hex-2-enoyl-[acp] + NADH + H+ (R04955, EC 1.3.1.9). Catalysed by enoyl-[acyl-carrier protein] reductase / trans-2-enoyl-CoA reductase (NAD+): Sterm_2744.
9) Hexanoyl-[acp] + Malonyl-[acyl-carrier protein] <=> 3-Oxooctanoyl-[acp]. Hexanoyl-[acp] + Malonyl-[acyl-carrier protein] <=> 3-Oxooctanoyl-[acp] + CO2 + Acyl-carrier protein (R04957, EC 2.3.1.179). Catalysed by 3-oxoacyl-[acyl-carrier-protein] synthase II: Sterm_0299, Sterm_2461.
10) 3-Oxooctanoyl-[acp] <=> (3R)-3-Hydroxyoctanoyl-[acyl-carrier protein]. (3R)-3-Hydroxyoctanoyl-[acyl-carrier protein] + NADP+ <=> 3-Oxooctanoyl-[acp] + NADPH + H+ (R04536, EC 1.1.1.100). Catalysed by 3-oxoacyl-[acyl-carrier protein] reductase: Sterm_0032, Sterm_3636.
11) (3R)-3-Hydroxyoctanoyl-[acyl-carrier protein] <=> trans-Oct-2-enoyl-[acp]. (3R)-3-Hydroxyoctanoyl-[acyl-carrier protein] <=> trans-Oct-2-enoyl-[acp] + H2O (R04537, EC 4.2.1.59). Catalysed by 3-hydroxyacyl-[acyl-carrier-protein] dehydratase: Sterm_2353.
12) trans-Oct-2-enoyl-[acp] <=> Octanoyl-[acp]. Octanoyl-[acp] + NAD+ <=> trans-Oct-2-enoyl-[acp] + NADH + H+ (R04958, EC 1.3.1.9). Catalysed by enoyl-[acyl-carrier protein] reductase / trans-2-enoyl-CoA reductase (NAD+): Sterm_2744.
13) Octanoyl-[acp] + Malonyl-[acyl-carrier protein] <=> 3-Oxodecanoyl-[acp]. Octanoyl-[acp] + Malonyl-[acyl-carrier protein] <=> 3-Oxodecanoyl-[acp] + CO2 + Acyl-carrier protein (R04960, EC 2.3.1.179). Catalysed by 3-oxoacyl-[acyl-carrier-protein] synthase II: Sterm_0299, Sterm_2461.
14) 3-Oxodecanoyl-[acp] <=> (3R)-3-Hydroxydecanoyl-[acyl-carrier protein]. (3R)-3-Hydroxydecanoyl-[acyl-carrier protein] + NADP+ <=> 3-Oxodecanoyl-[acp] + NADPH (R04534, EC 1.1.1.100). Catalysed by 3-oxoacyl-[acyl-carrier protein] reductase: Sterm_0032, Sterm_3636.
15) (3R)-3-Hydroxydecanoyl-[acyl-carrier protein] <=> trans-Dec-2-enoyl-[acp]. (3R)-3-Hydroxydecanoyl-[acyl-carrier protein] <=> trans-Dec-2-enoyl-[acp] + H2O (R04535, EC 4.2.1.59). Catalysed by 3-hydroxyacyl-[acyl-carrier-protein] dehydratase: Sterm_2353.
16) trans-Dec-2-enoyl-[acp] <=> Decanoyl-[acp]. Decanoyl-[acp] + NAD+ <=> trans-Dec-2-enoyl-[acp] + NADH + H+ (R04961, EC 1.3.1.9). Catalysed by enoyl-[acyl-carrier protein] reductase / trans-2-enoyl-CoA reductase (NAD+): Sterm_2744.
17) Decanoyl-[acp] + Malonyl-[acyl-carrier protein] <=> 3-Oxododecanoyl-[acp]. Decanoyl-[acp] + Malonyl-[acyl-carrier protein] <=> 3-Oxododecanoyl-[acp] + CO2 + Acyl-carrier protein (R04963, EC 2.3.1.179). Catalysed by 3-oxoacyl-[acyl-carrier-protein] synthase II: Sterm_0299, Sterm_2461.
18) 3-Oxododecanoyl-[acp] <=> (3R)-3-Hydroxydodecanoyl-[acyl-carrier protein]. (3R)-3-Hydroxydodecanoyl-[acyl-carrier protein] + NADP+ <=> 3-Oxododecanoyl-[acp] + NADPH + H+ (R04964, EC 1.1.1.100). Catalysed by 3-oxoacyl-[acyl-carrier protein] reductase: Sterm_0032, Sterm_3636.
19) (3R)-3-Hydroxydodecanoyl-[acyl-carrier protein] <=> trans-Dodec-2-enoyl-[acp]. (3R)-3-Hydroxydodecanoyl-[acyl-carrier protein] <=> trans-Dodec-2-enoyl-[acp] + H2O (R04965, EC 4.2.1.59). Catalysed by 3-hydroxyacyl-[acyl-carrier-protein] dehydratase: Sterm_2353.
20) trans-Dodec-2-enoyl-[acp] <=> Dodecanoyl-[acyl-carrier protein]. Dodecanoyl-[acyl-carrier protein] + NAD+ <=> trans-Dodec-2-enoyl-[acp] + NADH + H+ (R04724, EC 1.3.1.9). Catalysed by enoyl-[acyl-carrier protein] reductase / trans-2-enoyl-CoA reductase (NAD+): Sterm_2744.
21) Dodecanoyl-[acyl-carrier protein] + Malonyl-[acyl-carrier protein] <=> 3-Oxotetradecanoyl-[acp]. Dodecanoyl-[acyl-carrier protein] + Malonyl-[acyl-carrier protein] <=> 3-Oxotetradecanoyl-[acp] + CO2 + Acyl-carrier protein (R04726, EC 2.3.1.179). Catalysed by 3-oxoacyl-[acyl-carrier-protein] synthase II: Sterm_0299, Sterm_2461.
22) 3-Oxotetradecanoyl-[acp] <=> (3R)-3-Hydroxytetradecanoyl-[acyl-carrier protein]. (3R)-3-Hydroxytetradecanoyl-[acyl-carrier protein] + NADP+ <=> 3-Oxotetradecanoyl-[acp] + NADPH + H+ (R04566, EC 1.1.1.100). Catalysed by 3-oxoacyl-[acyl-carrier protein] reductase: Sterm_0032, Sterm_3636.
23) (3R)-3-Hydroxytetradecanoyl-[acyl-carrier protein] <=> trans-Tetradec-2-enoyl-[acp]. (3R)-3-Hydroxytetradecanoyl-[acyl-carrier protein] <=> trans-Tetradec-2-enoyl-[acp] + H2O (R04568, EC 4.2.1.59). Catalysed by 3-hydroxyacyl-[acyl-carrier-protein] dehydratase: Sterm_2353.
24) trans-Tetradec-2-enoyl-[acp] <=> Tetradecanoyl-[acp]. Tetradecanoyl-[acp] + NAD+ <=> trans-Tetradec-2-enoyl-[acp] + NADH + H+ (R04966, EC 1.3.1.9). Catalysed by enoyl-[acyl-carrier protein] reductase / trans-2-enoyl-CoA reductase (NAD+): Sterm_2744.
25) Tetradecanoyl-[acp] + Malonyl-[acyl-carrier protein] <=> 3-Oxohexadecanoyl-[acp]. Tetradecanoyl-[acp] + Malonyl-[acyl-carrier protein] <=> 3-Oxohexadecanoyl-[acp] + CO2 + Acyl-carrier protein (R04968, EC 2.3.1.179). Catalysed by 3-oxoacyl-[acyl-carrier-protein] synthase II: Sterm_0299, Sterm_2461.
26) 3-Oxohexadecanoyl-[acp] <=> (3R)-3-Hydroxypalmitoyl-[acyl-carrier protein]. (3R)-3-Hydroxypalmitoyl-[acyl-carrier protein] + NADP+ <=> 3-Oxohexadecanoyl-[acp] + NADPH + H+ (R04543, EC 1.1.1.100). Catalysed by 3-oxoacyl-[acyl-carrier protein] reductase: Sterm_0032, Sterm_3636.
27) (3R)-3-Hydroxypalmitoyl-[acyl-carrier protein] <=> trans-Hexadec-2-enoyl-[acp]. (3R)-3-Hydroxypalmitoyl-[acyl-carrier protein] <=> trans-Hexadec-2-enoyl-[acp] + H2O (R04544, EC 4.2.1.59). Catalysed by 3-hydroxyacyl-[acyl-carrier-protein] dehydratase: Sterm_2353.
28) trans-Hexadec-2-enoyl-[acp] <=> Hexadecanoyl-[acp]. Hexadecanoyl-[acp] + NAD+ <=> trans-Hexadec-2-enoyl-[acp] + NADH + H+ (R04969, EC 1.3.1.9). Catalysed by enoyl-[acyl-carrier protein] reductase / trans-2-enoyl-CoA reductase (NAD+): Sterm_2744.

[Valine/isoleucine biosynthesis, pyruvate => valine / 2-oxobutanoate => isoleucine (module M00019, complete in this genome)]
1) Pyruvate <=> (S)-2-Acetolactate. (S)-2-Acetolactate + CO2 <=> 2 Pyruvate (R00226, EC 2.2.1.6). Catalysed by acetolactate synthase I/II/III large subunit: Sterm_0105, Sterm_0498; acetolactate synthase I/III small subunit: Sterm_0104, Sterm_0106, Sterm_0499.
2) (S)-2-Acetolactate <=> 3-Hydroxy-3-methyl-2-oxobutanoic acid (R05071, EC 1.1.1.86). Catalysed by ketol-acid reductoisomerase: Sterm_0116.
3) 3-Hydroxy-3-methyl-2-oxobutanoic acid => (R)-2,3-Dihydroxy-3-methylbutanoate. (R)-2,3-Dihydroxy-3-methylbutanoate + NADP+ <=> 3-Hydroxy-3-methyl-2-oxobutanoic acid + NADPH + H+ (R04440, EC 1.1.1.86). Catalysed by ketol-acid reductoisomerase: Sterm_0116.
* Alternative to steps 2-3: (S)-2-Acetolactate => (R)-2,3-Dihydroxy-3-methylbutanoate. (R)-2,3-Dihydroxy-3-methylbutanoate + NADP+ <=> (S)-2-Acetolactate + NADPH + H+ (R04439, EC 1.1.1.86). Catalysed by ketol-acid reductoisomerase: Sterm_0116.
4) (R)-2,3-Dihydroxy-3-methylbutanoate <=> 3-Methyl-2-oxobutanoic acid. (R)-2,3-Dihydroxy-3-methylbutanoate <=> 3-Methyl-2-oxobutanoic acid + H2O (R04441, EC 4.2.1.9). Catalysed by dihydroxy-acid dehydratase: Sterm_0102.
5) 3-Methyl-2-oxobutanoic acid <=> L-Valine. L-Valine + 2-Oxoglutarate <=> 3-Methyl-2-oxobutanoic acid + L-Glutamate (R01214, EC 2.6.1.42). Catalysed by branched-chain amino acid aminotransferase: Sterm_0740.
6) New starting compound: 2-Oxobutanoate <=> (S)-2-Aceto-2-hydroxybutanoate. Pyruvate + 2-Oxobutanoate <=> (S)-2-Aceto-2-hydroxybutanoate + CO2 (R08648, EC 2.2.1.6). Catalysed by acetolactate synthase I/II/III large subunit: Sterm_0105, Sterm_0498; acetolactate synthase I/III small subunit: Sterm_0104, Sterm_0106, Sterm_0499.
7) (S)-2-Aceto-2-hydroxybutanoate <=> (R)-3-Hydroxy-3-methyl-2-oxopentanoate (R05069, EC 1.1.1.86). Catalysed by ketol-acid reductoisomerase: Sterm_0116.
8) (R)-3-Hydroxy-3-methyl-2-oxopentanoate => (R)-2,3-Dihydroxy-3-methylpentanoate. (R)-2,3-Dihydroxy-3-methylpentanoate + NADP+ <=> (R)-3-Hydroxy-3-methyl-2-oxopentanoate + NADPH + H+ (R05068, EC 1.1.1.86). Catalysed by ketol-acid reductoisomerase: Sterm_0116.
9) (R)-2,3-Dihydroxy-3-methylpentanoate <=> (S)-3-Methyl-2-oxopentanoic acid. (R)-2,3-Dihydroxy-3-methylpentanoate <=> (S)-3-Methyl-2-oxopentanoic acid + H2O (R05070, EC 4.2.1.9). Catalysed by dihydroxy-acid dehydratase: Sterm_0102.
10) (S)-3-Methyl-2-oxopentanoic acid <=> L-Isoleucine. L-Isoleucine + 2-Oxoglutarate <=> (S)-3-Methyl-2-oxopentanoic acid + L-Glutamate (R02199, EC 2.6.1.42). Catalysed by branched-chain amino acid aminotransferase: Sterm_0740.

[Histidine biosynthesis, PRPP => histidine (module M00026, complete in this genome)]
1) 5-Phospho-alpha-D-ribose 1-diphosphate <=> 1-(5-Phospho-D-ribosyl)-ATP. 1-(5-Phospho-D-ribosyl)-ATP + Diphosphate <=> ATP + 5-Phospho-alpha-D-ribose 1-diphosphate (R01071, EC 2.4.2.17). Catalysed by ATP phosphoribosyltransferase: Sterm_2174; ATP phosphoribosyltransferase regulatory subunit: Sterm_2173.
2) 1-(5-Phospho-D-ribosyl)-ATP <=> Phosphoribosyl-AMP. 1-(5-Phospho-D-ribosyl)-ATP + H2O <=> Phosphoribosyl-AMP + Diphosphate (R04035, EC 3.6.1.31). Catalysed by phosphoribosyl-AMP cyclohydrolase / phosphoribosyl-ATP pyrophosphohydrolase: Sterm_2181.
3) Phosphoribosyl-AMP <=> 5-(5-Phospho-D-ribosylaminoformimino)-1-(5-phosphoribosyl)-imidazole-4-carboxamide. Phosphoribosyl-AMP + H2O <=> 5-(5-Phospho-D-ribosylaminoformimino)-1-(5-phosphoribosyl)-imidazole-4-carboxamide (R04037, EC 3.5.4.19). Catalysed by phosphoribosyl-AMP cyclohydrolase / phosphoribosyl-ATP pyrophosphohydrolase: Sterm_2181.
4) 5-(5-Phospho-D-ribosylaminoformimino)-1-(5-phosphoribosyl)-imidazole-4-carboxamide <=> N-(5'-Phospho-D-1'-ribulosylformimino)-5-amino-1-(5''-phospho-D-ribosyl)-4-imidazolecarboxamide (R04640, EC 5.3.1.16). Catalysed by phosphoribosylformimino-5-aminoimidazole carboxamide ribotide isomerase: Sterm_2179.
5) N-(5'-Phospho-D-1'-ribulosylformimino)-5-amino-1-(5''-phospho-D-ribosyl)-4-imidazolecarboxamide <=> D-erythro-1-(Imidazol-4-yl)glycerol 3-phosphate. N-(5'-Phospho-D-1'-ribulosylformimino)-5-amino-1-(5''-phospho-D-ribosyl)-4-imidazolecarboxamide + L-Glutamine <=> D-erythro-1-(Imidazol-4-yl)glycerol 3-phosphate + 1-(5'-Phosphoribosyl)-5-amino-4-imidazolecarboxamide + L-Glutamate (R04558, EC 4.3.2.10). Catalysed by imidazole glycerol-phosphate synthase subunit HisF: Sterm_2180; imidazole glycerol-phosphate synthase subunit HisH: Sterm_2178.
6) D-erythro-1-(Imidazol-4-yl)glycerol 3-phosphate <=> 3-(Imidazol-4-yl)-2-oxopropyl phosphate. D-erythro-1-(Imidazol-4-yl)glycerol 3-phosphate <=> 3-(Imidazol-4-yl)-2-oxopropyl phosphate + H2O (R03457, EC 4.2.1.19). Catalysed by imidazoleglycerol-phosphate dehydratase: Sterm_2177.
7) 3-(Imidazol-4-yl)-2-oxopropyl phosphate <=> L-Histidinol phosphate. L-Histidinol phosphate + 2-Oxoglutarate <=> 3-(Imidazol-4-yl)-2-oxopropyl phosphate + L-Glutamate (R03243, EC 2.6.1.9). Catalysed by histidinol-phosphate aminotransferase: Sterm_2176.
8) L-Histidinol phosphate <=> L-Histidinol. L-Histidinol phosphate + H2O <=> L-Histidinol + Orthophosphate (R03013, EC 3.1.3.15). Catalysed by histidinol-phosphatase (PHP family): Sterm_1709, Sterm_1853, Sterm_1969, Sterm_2182, Sterm_3778.
9) L-Histidinol <=> L-Histidinal. L-Histidinol + NAD+ <=> L-Histidinal + NADH + H+ (R03012, EC 1.1.1.23). Catalysed by histidinol dehydrogenase: Sterm_2175.
10) L-Histidinal <=> L-Histidine. L-Histidinal + H2O + NAD+ <=> L-Histidine + NADH + H+ (R01163, EC 1.1.1.23). Catalysed by histidinol dehydrogenase: Sterm_2175.

[Glycolysis (Embden-Meyerhof pathway), glucose => pyruvate (module M00001, complete in this genome)]
1) alpha-D-Glucose <=> alpha-D-Glucose 6-phosphate. ATP + alpha-D-Glucose <=> ADP + alpha-D-Glucose 6-phosphate (R01786, EC 2.7.1.2). Catalysed by glucokinase: Sterm_1103, Sterm_3072.
2) alpha-D-Glucose 6-phosphate <=> D-Fructose 6-phosphate (R13199, EC 5.3.1.9). Catalysed by glucose-6-phosphate isomerase: Sterm_4130; glucose-6-phosphate isomerase, archaeal: Sterm_3005, Sterm_3011.
3) D-Fructose 6-phosphate <=> D-Fructose 1,6-bisphosphate. ATP + D-Fructose 6-phosphate <=> ADP + D-Fructose 1,6-bisphosphate (R00756, EC 2.7.1.11). Catalysed by 6-phosphofructokinase 1: Sterm_1715.
4) D-Fructose 1,6-bisphosphate <=> Glycerone phosphate + D-Glyceraldehyde 3-phosphate (R01068, EC 4.1.2.13). Catalysed by fructose-bisphosphate aldolase, class II: Sterm_0504, Sterm_0657, Sterm_1650, Sterm_2033, Sterm_2749, Sterm_2750, Sterm_4019.
5) Glycerone phosphate <=> D-Glyceraldehyde 3-phosphate. D-Glyceraldehyde 3-phosphate <=> Glycerone phosphate (R01015, EC 5.3.1.1). Catalysed by triosephosphate isomerase (TIM): Sterm_1122.
6) D-Glyceraldehyde 3-phosphate <=> 3-Phospho-D-glyceroyl phosphate. D-Glyceraldehyde 3-phosphate + Orthophosphate + NAD+ <=> 3-Phospho-D-glyceroyl phosphate + NADH + H+ (R01061, EC 1.2.1.12). Catalysed by glyceraldehyde 3-phosphate dehydrogenase (phosphorylating): Sterm_0230.
7) 3-Phospho-D-glyceroyl phosphate <=> 3-Phospho-D-glycerate. ATP + 3-Phospho-D-glycerate <=> ADP + 3-Phospho-D-glyceroyl phosphate (R01512, EC 2.7.2.3). Catalysed by phosphoglycerate kinase: Sterm_0229.
8) 3-Phospho-D-glycerate <=> 2-Phospho-D-glycerate. 2-Phospho-D-glycerate <=> 3-Phospho-D-glycerate (R01518, EC 5.4.2.11, 5.4.2.12). Catalysed by 2,3-bisphosphoglycerate-dependent phosphoglycerate mutase: Sterm_0601; 2,3-bisphosphoglycerate-independent phosphoglycerate mutase: Sterm_1123.
9) 2-Phospho-D-glycerate <=> Phosphoenolpyruvate. 2-Phospho-D-glycerate <=> Phosphoenolpyruvate + H2O (R00658, EC 4.2.1.11). Catalysed by enolase 1/2/3: Sterm_4067.
10) Phosphoenolpyruvate <=> Pyruvate. ATP + Pyruvate <=> ADP + Phosphoenolpyruvate (R00200, EC 2.7.1.40). Catalysed by pyruvate kinase: Sterm_1716.

[Riboflavin biosynthesis, plants and bacteria, GTP => riboflavin/FMN/FAD (module M00125, complete in this genome)]
1) GTP <=> 2,5-Diamino-6-(5-phospho-D-ribosylamino)pyrimidin-4(3H)-one. GTP + 4 H2O <=> Formate + 2,5-Diamino-6-(5-phospho-D-ribosylamino)pyrimidin-4(3H)-one + 2 Orthophosphate (R00425, EC 3.5.4.25). Catalysed by 3,4-dihydroxy 2-butanone 4-phosphate synthase / GTP cyclohydrolase II: Sterm_2778.
2) 2,5-Diamino-6-(5-phospho-D-ribosylamino)pyrimidin-4(3H)-one <=> 5-Amino-6-(5'-phosphoribosylamino)uracil. 2,5-Diamino-6-(5-phospho-D-ribosylamino)pyrimidin-4(3H)-one + H2O <=> 5-Amino-6-(5'-phosphoribosylamino)uracil + Ammonia (R03459, EC 3.5.4.26). Catalysed by diaminohydroxyphosphoribosylaminopyrimidine deaminase / 5-amino-6-(5-phosphoribosylamino)uracil reductase: Sterm_2780.
3) 5-Amino-6-(5'-phosphoribosylamino)uracil <=> 5-Amino-6-(5'-phospho-D-ribitylamino)uracil. 5-Amino-6-(5'-phospho-D-ribitylamino)uracil + NADP+ <=> 5-Amino-6-(5'-phosphoribosylamino)uracil + NADPH + H+ (R03458, EC 1.1.1.193). Catalysed by diaminohydroxyphosphoribosylaminopyrimidine deaminase / 5-amino-6-(5-phosphoribosylamino)uracil reductase: Sterm_2780.
4) 5-Amino-6-(5'-phospho-D-ribitylamino)uracil <=> 5-Amino-6-(1-D-ribitylamino)uracil. 5-Amino-6-(5'-phospho-D-ribitylamino)uracil + H2O <=> 5-Amino-6-(1-D-ribitylamino)uracil + Orthophosphate (R07280, EC 3.1.3.104). Catalysed by FMN hydrolase / 5-amino-6-(5-phospho-D-ribitylamino)uracil phosphatase: Sterm_0393.
5) New starting compound: D-Ribulose 5-phosphate <=> L-3,4-Dihydroxybutan-2-one 4-phosphate. D-Ribulose 5-phosphate <=> L-3,4-Dihydroxybutan-2-one 4-phosphate + Formate (R07281, EC 4.1.99.12). Catalysed by 3,4-dihydroxy 2-butanone 4-phosphate synthase / GTP cyclohydrolase II: Sterm_2778.
6) 5-Amino-6-(1-D-ribitylamino)uracil + L-3,4-Dihydroxybutan-2-one 4-phosphate <=> 6,7-Dimethyl-8-(D-ribityl)lumazine. 5-Amino-6-(1-D-ribitylamino)uracil + L-3,4-Dihydroxybutan-2-one 4-phosphate <=> 6,7-Dimethyl-8-(D-ribityl)lumazine + 2 H2O + Orthophosphate (R04457, EC 2.5.1.78). Catalysed by 6,7-dimethyl-8-ribityllumazine synthase: Sterm_2781.
7) 6,7-Dimethyl-8-(D-ribityl)lumazine <=> Riboflavin. 2 6,7-Dimethyl-8-(D-ribityl)lumazine <=> Riboflavin + 5-Amino-6-(1-D-ribitylamino)uracil (R00066, EC 2.5.1.9). Catalysed by riboflavin synthase: Sterm_2779.
8) Riboflavin <=> FMN. ATP + Riboflavin <=> ADP + FMN (R00549, EC 2.7.1.26). Catalysed by riboflavin kinase / FMN adenylyltransferase: Sterm_2189.
9) FMN <=> FAD. ATP + FMN <=> Diphosphate + FAD (R00161, EC 2.7.7.2). Catalysed by riboflavin kinase / FMN adenylyltransferase: Sterm_2189.

[Deoxyribonucleotide biosynthesis, ADP/GDP/CDP/UDP => dATP/dGTP/dCTP/dUTP (module M00053, complete in this genome)]
1) ADP <=> dADP. dADP + Thioredoxin disulfide + H2O <=> Thioredoxin + ADP (R02017, EC 1.17.4.1). Catalysed by ribonucleoside-diphosphate reductase alpha chain: Sterm_2765; ribonucleoside-diphosphate reductase beta chain: Sterm_2764.
2) dADP <=> dATP. ATP + dADP <=> ADP + dATP (R01137, EC 2.7.4.6). Catalysed by nucleoside-diphosphate kinase: Sterm_1181.
3) New starting compound: GDP <=> dGDP. dGDP + Thioredoxin disulfide + H2O <=> GDP + Thioredoxin (R02019, EC 1.17.4.1). Catalysed by ribonucleoside-diphosphate reductase alpha chain: Sterm_2765; ribonucleoside-diphosphate reductase beta chain: Sterm_2764.
4) dGDP <=> dGTP. ATP + dGDP <=> ADP + dGTP (R01857, EC 2.7.4.6). Catalysed by nucleoside-diphosphate kinase: Sterm_1181.
5) New starting compound: CDP <=> dCDP. dCDP + Thioredoxin disulfide + H2O <=> Thioredoxin + CDP (R02024, EC 1.17.4.1). Catalysed by ribonucleoside-diphosphate reductase alpha chain: Sterm_2765; ribonucleoside-diphosphate reductase beta chain: Sterm_2764.
6) dCDP <=> dCTP. ATP + dCDP <=> ADP + dCTP (R02326, EC 2.7.4.6). Catalysed by nucleoside-diphosphate kinase: Sterm_1181.
7) New starting compound: UDP <=> dUDP. dUDP + Thioredoxin disulfide + H2O <=> Thioredoxin + UDP (R02018, EC 1.17.4.1). Catalysed by ribonucleoside-diphosphate reductase alpha chain: Sterm_2765; ribonucleoside-diphosphate reductase beta chain: Sterm_2764.
8) dUDP <=> dUTP. ATP + dUDP <=> ADP + dUTP (R02331, EC 2.7.4.6). Catalysed by nucleoside-diphosphate kinase: Sterm_1181.

[UDP-MurNAc biosynthesis, Fru-6P => UDP-MurNAc (module M00995, complete in this genome)]
1) D-Fructose 6-phosphate <=> D-Glucosamine 6-phosphate. L-Glutamine + D-Fructose 6-phosphate <=> L-Glutamate + D-Glucosamine 6-phosphate (R00768, EC 2.6.1.16). Catalysed by glutamine---fructose-6-phosphate transaminase (isomerizing): Sterm_1546.
2) D-Glucosamine 6-phosphate <=> alpha-D-Glucosamine 1-phosphate. alpha-D-Glucosamine 1-phosphate <=> D-Glucosamine 6-phosphate (R02060, EC 5.4.2.10). Catalysed by phosphoglucosamine mutase: Sterm_0191.
3) alpha-D-Glucosamine 1-phosphate <=> N-Acetyl-alpha-D-glucosamine 1-phosphate. Acetyl-CoA + alpha-D-Glucosamine 1-phosphate <=> CoA + N-Acetyl-alpha-D-glucosamine 1-phosphate (R05332, EC 2.3.1.157). Catalysed by bifunctional UDP-N-acetylglucosamine pyrophosphorylase / glucosamine-1-phosphate N-acetyltransferase: Sterm_0639.
4) N-Acetyl-alpha-D-glucosamine 1-phosphate <=> UDP-N-acetyl-alpha-D-glucosamine. UTP + N-Acetyl-alpha-D-glucosamine 1-phosphate <=> Diphosphate + UDP-N-acetyl-alpha-D-glucosamine (R00416, EC 2.7.7.23). Catalysed by bifunctional UDP-N-acetylglucosamine pyrophosphorylase / glucosamine-1-phosphate N-acetyltransferase: Sterm_0639.
5) UDP-N-acetyl-alpha-D-glucosamine <=> UDP-N-acetyl-3-(1-carboxyvinyl)-D-glucosamine. Phosphoenolpyruvate + UDP-N-acetyl-alpha-D-glucosamine <=> UDP-N-acetyl-3-(1-carboxyvinyl)-D-glucosamine + Orthophosphate (R00660, EC 2.5.1.7). Catalysed by UDP-N-acetylglucosamine 1-carboxyvinyltransferase: Sterm_3085.
6) UDP-N-acetyl-3-(1-carboxyvinyl)-D-glucosamine <=> UDP-N-acetylmuramate. UDP-N-acetylmuramate + NAD+ <=> UDP-N-acetyl-3-(1-carboxyvinyl)-D-glucosamine + NADH + H+ (R03191, EC 1.3.1.98). Catalysed by UDP-N-acetylmuramate dehydrogenase: Sterm_0162. Alternatively: UDP-N-acetylmuramate + NADP+ <=> UDP-N-acetyl-3-(1-carboxyvinyl)-D-glucosamine + NADPH + H+ (R03192, EC 1.3.1.98). Catalysed by UDP-N-acetylmuramate dehydrogenase: Sterm_0162.

[Tryptophan biosynthesis, chorismate => tryptophan (module M00023, complete in this genome)]
1) Chorismate <=> Anthranilate. Chorismate + Ammonia <=> Anthranilate + Pyruvate + H2O (R00985, EC 4.1.3.27). Catalysed by anthranilate synthase component I: Sterm_3300; anthranilate synthase component II: Sterm_3301; anthranilate synthase/phosphoribosyltransferase: Sterm_3302. Alternatively: Chorismate + L-Glutamine <=> Anthranilate + Pyruvate + L-Glutamate (R00986, EC 4.1.3.27). Catalysed by anthranilate synthase component I: Sterm_3300; anthranilate synthase component II: Sterm_3301; anthranilate synthase/phosphoribosyltransferase: Sterm_3302.
2) Anthranilate <=> N-(5-Phospho-D-ribosyl)anthranilate. N-(5-Phospho-D-ribosyl)anthranilate + Diphosphate <=> Anthranilate + 5-Phospho-alpha-D-ribose 1-diphosphate (R01073, EC 2.4.2.18). Catalysed by anthranilate synthase/phosphoribosyltransferase: Sterm_3302.
3) N-(5-Phospho-D-ribosyl)anthranilate <=> 1-(2-Carboxyphenylamino)-1-deoxy-D-ribulose 5-phosphate (R03509, EC 5.3.1.24). Catalysed by phosphoribosylanthranilate isomerase: Sterm_3304.
4) 1-(2-Carboxyphenylamino)-1-deoxy-D-ribulose 5-phosphate <=> Indoleglycerol phosphate. 1-(2-Carboxyphenylamino)-1-deoxy-D-ribulose 5-phosphate <=> Indoleglycerol phosphate + CO2 + H2O (R03508, EC 4.1.1.48). Catalysed by indole-3-glycerol phosphate synthase: Sterm_3303.
5) Indoleglycerol phosphate <=> L-Tryptophan. L-Serine + Indoleglycerol phosphate <=> L-Tryptophan + D-Glyceraldehyde 3-phosphate + H2O (R02722, EC 4.2.1.20). Catalysed by tryptophan synthase alpha chain: Sterm_3306; tryptophan synthase beta chain: Sterm_3305.

[Ornithine biosynthesis, glutamate => ornithine (module M00028, complete in this genome)]
1) L-Glutamate <=> N-Acetyl-L-glutamate. Acetyl-CoA + L-Glutamate <=> CoA + N-Acetyl-L-glutamate (R00259, EC 2.3.1.1). Catalysed by glutamate N-acetyltransferase / amino-acid N-acetyltransferase: Sterm_1905.
2) N-Acetyl-L-glutamate <=> N-Acetyl-L-glutamate 5-phosphate. ATP + N-Acetyl-L-glutamate <=> ADP + N-Acetyl-L-glutamate 5-phosphate (R02649, EC 2.7.2.8). Catalysed by acetylglutamate kinase: Sterm_1906.
3) N-Acetyl-L-glutamate 5-phosphate <=> N-Acetyl-L-glutamate 5-semialdehyde. N-Acetyl-L-glutamate 5-semialdehyde + Orthophosphate + NADP+ <=> N-Acetyl-L-glutamate 5-phosphate + NADPH + H+ (R03443, EC 1.2.1.38). Catalysed by N-acetyl-gamma-glutamyl-phosphate reductase: Sterm_1903.
4) N-Acetyl-L-glutamate 5-semialdehyde <=> N-Acetylornithine. N-Acetylornithine + 2-Oxoglutarate <=> N-Acetyl-L-glutamate 5-semialdehyde + L-Glutamate (R02283, EC 2.6.1.11). Catalysed by acetylornithine/N-succinyldiaminopimelate aminotransferase: Sterm_1907.
5) N-Acetylornithine <=> L-Ornithine. N-Acetylornithine + H2O <=> Acetate + L-Ornithine (R00669, EC 3.5.1.16). Catalysed by acetylornithine deacetylase: Sterm_3625. Alternatively: N-Acetylornithine + L-Glutamate <=> L-Ornithine + N-Acetyl-L-glutamate (R02282, EC 2.3.1.35). Catalysed by glutamate N-acetyltransferase / amino-acid N-acetyltransferase: Sterm_1905.

[De novo pyrimidine biosynthesis, glutamine (+ PRPP) => UMP (module M00051, complete in this genome)]
1) L-Glutamine <=> Carbamoyl phosphate. 2 ATP + L-Glutamine + HCO3- + H2O <=> 2 ADP + Orthophosphate + L-Glutamate + Carbamoyl phosphate (R00575, EC 6.3.5.5). Catalysed by carbamoyl-phosphate synthase large subunit: Sterm_2669; carbamoyl-phosphate synthase small subunit: Sterm_2670.
2) Carbamoyl phosphate <=> N-Carbamoyl-L-aspartate. Carbamoyl phosphate + L-Aspartate <=> Orthophosphate + N-Carbamoyl-L-aspartate (R01397, EC 2.1.3.2). Catalysed by aspartate carbamoyltransferase catalytic subunit: Sterm_2668; aspartate carbamoyltransferase regulatory subunit: Sterm_2667.
3) N-Carbamoyl-L-aspartate <=> (S)-Dihydroorotate. (S)-Dihydroorotate + H2O <=> N-Carbamoyl-L-aspartate (R01993, EC 3.5.2.3). Catalysed by dihydroorotase: Sterm_0675, Sterm_2663.
4) (S)-Dihydroorotate <=> Orotate. (S)-Dihydroorotate + NAD+ <=> Orotate + H+ + NADH (R01869, EC 1.3.1.14). Catalysed by dihydroorotate dehydrogenase electron transfer subunit: Sterm_2666; dihydroorotate dehydrogenase (NAD+) catalytic subunit: Sterm_2665.
5) Orotate + 5-Phospho-alpha-D-ribose 1-diphosphate <=> Orotidine 5'-phosphate. Orotidine 5'-phosphate + Diphosphate <=> Orotate + 5-Phospho-alpha-D-ribose 1-diphosphate (R01870, EC 2.4.2.10). Catalysed by orotate phosphoribosyltransferase: Sterm_2662.
6) Orotidine 5'-phosphate <=> UMP. Orotidine 5'-phosphate <=> UMP + CO2 (R00965, EC 4.1.1.23). Catalysed by orotidine-5'-phosphate decarboxylase: Sterm_2664.

[Threonine biosynthesis, aspartate => homoserine => threonine (module M00018, complete in this genome)]
1) L-Aspartate <=> 4-Phospho-L-aspartate. ATP + L-Aspartate <=> ADP + 4-Phospho-L-aspartate (R00480, EC 2.7.2.4). Catalysed by aspartate kinase: Sterm_2990, Sterm_3014.
2) 4-Phospho-L-aspartate <=> L-Aspartate 4-semialdehyde. L-Aspartate 4-semialdehyde + Orthophosphate + NADP+ <=> 4-Phospho-L-aspartate + NADPH + H+ (R02291, EC 1.2.1.11). Catalysed by aspartate-semialdehyde dehydrogenase: Sterm_2986.
3) L-Aspartate 4-semialdehyde <=> L-Homoserine. L-Homoserine + NAD+ <=> L-Aspartate 4-semialdehyde + NADH + H+ (R01773, EC 1.1.1.3). Catalysed by homoserine dehydrogenase: Sterm_3015. Alternatively: L-Homoserine + NADP+ <=> L-Aspartate 4-semialdehyde + NADPH + H+ (R01775, EC 1.1.1.3). Catalysed by homoserine dehydrogenase: Sterm_3015.
4) L-Homoserine <=> O-Phospho-L-homoserine. ATP + L-Homoserine <=> ADP + O-Phospho-L-homoserine (R01771, EC 2.7.1.39). Catalysed by homoserine kinase: Sterm_2698.
5) O-Phospho-L-homoserine <=> L-Threonine. O-Phospho-L-homoserine + H2O <=> L-Threonine + Orthophosphate (R01466, EC 4.2.3.1). Catalysed by threonine synthase: Sterm_2268.

[Pyrimidine deoxyribonucleotide biosynthesis, UDP => dTTP (module M00938, complete in this genome)]
1) UDP <=> dUDP. Reaction R02018 (Sterm_2765, Sterm_2764), as in step 7 of module M00053.
2) dUDP <=> dUTP. Reaction R02331 (Sterm_1181), as in step 8 of module M00053.
3) dUTP <=> dUMP. dUTP + H2O <=> dUMP + Diphosphate (R02100, EC 3.6.1.23). Catalysed by dUTP diphosphatase: Sterm_2731.
4) dUMP <=> dTMP. dUMP + 5,10-Methylenetetrahydrofolate <=> Dihydrofolate + dTMP (R02101, EC 2.1.1.45). Catalysed by thymidylate synthase: Sterm_1609.
5) dTMP <=> dTDP. ATP + dTMP <=> ADP + dTDP (R02094, EC 2.7.4.9). Catalysed by dTMP kinase: Sterm_0024.
6) dTDP <=> dTTP. ATP + dTDP <=> ADP + dTTP (R02093, EC 2.7.4.6). Catalysed by nucleoside-diphosphate kinase: Sterm_1181.

[Guanine ribonucleotide biosynthesis, IMP => GDP,GTP (module M00050, complete in this genome)]
1) IMP <=> Xanthosine 5'-phosphate. IMP + NAD+ + H2O <=> Xanthosine 5'-phosphate + NADH + H+ (R01130, EC 1.1.1.205). Catalysed by IMP dehydrogenase: Sterm_1556.
2) Xanthosine 5'-phosphate <=> GMP. ATP + Xanthosine 5'-phosphate + Ammonia <=> AMP + Diphosphate + GMP (R01230, EC 6.3.5.2). Catalysed by GMP synthase (glutamine-hydrolysing): Sterm_1557. Alternatively: ATP + Xanthosine 5'-phosphate + L-Glutamine + H2O <=> AMP + Diphosphate + GMP + L-Glutamate (R01231, EC 6.3.5.2). Catalysed by GMP synthase (glutamine-hydrolysing): Sterm_1557.
3) GMP <=> GDP. ATP + GMP <=> ADP + GDP (R00332, EC 2.7.4.8). Catalysed by guanylate kinase: Sterm_2946.
4) GDP <=> GTP. ATP + GDP <=> ADP + GTP (R00330, EC 2.7.4.6). Catalysed by nucleoside-diphosphate kinase: Sterm_1181.

[Pyrimidine ribonucleotide biosynthesis, UMP => UDP/UTP,CDP/CTP (module M00052, complete in this genome)]
1) UMP <=> UDP. ATP + UMP <=> ADP + UDP (R00158, EC 2.7.4.22). Catalysed by uridylate kinase: Sterm_0078.
2) UDP <=> UTP. ATP + UDP <=> ADP + UTP (R00156, EC 2.7.4.6). Catalysed by nucleoside-diphosphate kinase: Sterm_1181.
3) UTP <=> CTP. ATP + UTP + Ammonia <=> ADP + Orthophosphate + CTP (R00571, EC 6.3.4.2). Catalysed by CTP synthase: Sterm_2035. Alternatively: ATP + UTP + L-Glutamine + H2O <=> ADP + Orthophosphate + CTP + L-Glutamate (R00573, EC 6.3.4.2). Catalysed by CTP synthase: Sterm_2035.
4) CTP <=> CDP. ATP + CDP <=> ADP + CTP (R00570, EC 2.7.4.6). Catalysed by nucleoside-diphosphate kinase: Sterm_1181.

[ADP-LDmanHep biosynthesis, sedoheptulose-7P => ADP-LDmanHep (module M00064, complete in this genome)]
1) Sedoheptulose 7-phosphate <=> D-glycero-beta-D-manno-Heptose 7-phosphate (R05645, EC 5.3.1.28). Catalysed by D-sedoheptulose 7-phosphate isomerase: Sterm_2406, Sterm_2784.
2) D-glycero-beta-D-manno-Heptose 7-phosphate <=> D-glycero-beta-D-manno-Heptose 1,7-bisphosphate. ATP + D-glycero-beta-D-manno-Heptose 7-phosphate <=> ADP + D-glycero-beta-D-manno-Heptose 1,7-bisphosphate (R05646, EC 2.7.1.167). Catalysed by D-glycero-beta-D-manno-heptose-7-phosphate kinase: Sterm_0236, Sterm_2407.
3) D-glycero-beta-D-manno-Heptose 1,7-bisphosphate <=> D-glycero-beta-D-manno-Heptose 1-phosphate. D-glycero-beta-D-manno-Heptose 1,7-bisphosphate + H2O <=> D-glycero-beta-D-manno-Heptose 1-phosphate + Orthophosphate (R05647, EC 3.1.3.82). Catalysed by D-glycero-D-manno-heptose 1,7-bisphosphate phosphatase: Sterm_0155.
